Phenylalanine metabolism in Fusobacterium nucleatum subsp. vincentii 3_1_36A2
Subsystem of AGORA 1.03 Fusobacterium nucleatum subsp. vincentii 3_1_36A2, a genome-scale metabolic model of Fusobacterium nucleatum subsp. vincentii 3_1_36A2. It holds 9 reactions and 8 genes.

reaction | equation | compartment | EC | gene rule | PMID
3-deoxy-D-arabino-heptulosonate 7-phosphate synthetase | D-Erythrose 4-phosphate + H2O + Phosphoenolpyruvate -> 2-Dehydro-3-deoxy-D-arabino-heptonate 7-phosphate + phosphate | cytosol | 2.5.1.54 | 68766.4.peg.225 | -
3-dehydroquinate synthase | 2-Dehydro-3-deoxy-D-arabino-heptonate 7-phosphate -> 3-Dehydroquinate + phosphate | cytosol | 4.2.3.4 | 68766.4.peg.981 | -
3-dehydroquinate dehydratase, irreversible | 3-Dehydroquinate -> 3-Dehydroshikimate + H2O | cytosol | 4.2.1.10 | 68766.4.peg.2128 | -
shikimate dehydrogenase | 3-Dehydroshikimate + H+ + NADPH <-> NADP+ + Shikimate | cytosol | 1.1.1.25, 1.1.1.282 | 68766.4.peg.2129 | -
shikimate kinase | ATP + Shikimate -> ADP + H+ + Shikimate 5-phosphate | cytosol | 2.7.1.71 | 68766.4.peg.939 | -
3-phosphoshikimate 1-carboxyvinyltransferase | Phosphoenolpyruvate + Shikimate 5-phosphate <-> 5-O-(1-Carboxyvinyl)-3-phosphoshikimate + phosphate | cytosol | 2.5.1.19 | 68766.4.peg.1044 | -
chorismate synthase | 5-O-(1-Carboxyvinyl)-3-phosphoshikimate -> chorismate + phosphate | cytosol | 4.2.3.5 | 68766.4.peg.1045 | -
L-arogenate:2-oxoglutarate aminotransferase | L-Arogenate + Oxaloacetate <-> L-aspartate(1-) + Prephenate | cytosol | - | 68766.4.peg.1559 | -
Phenylalanine Transaminase | 2-Oxoglutarate + L-phenylalanine <-> L-glutamate(1-) + keto-phenylpyruvate | cytosol | 2.6.1.1, 2.6.1.5, 2.6.1.57 | 68766.4.peg.1559 | -